Transport, Outer Membrane Porin in Arsenophonus symbiont of Lipoptena fortisetosa CB
Subsystem of EMBL GEMs Arsenophonus symbiont of Lipoptena fortisetosa CB, a genome-scale metabolic model of Arsenophonus symbiont of Lipoptena fortisetosa CB. It holds 193 reactions and 2 genes.
The model file names no subsystems; reactions are grouped by the subsystem or pathway that their identifiers have in BiGG, VMH, KEGG or MetaCyc, so a group may be only a fragment of its pathway.

1. 23cAMP transport via diffusion (extracellular to periplasm) (23CAMPtex)
   2',3'-Cyclic AMP [extracellular space] ⇌ 2',3'-Cyclic AMP [periplasm]
   Genes: WP_066283857.1

2. 23cCMP transport via diffusion (extracellular to periplasm) (23CCMPtex)
   2',3'-Cyclic CMP [extracellular space] ⇌ 2',3'-Cyclic CMP [periplasm]
   Genes: WP_066283857.1

3. 23cGMP transport via diffusion (extracellular to periplasm) (23CGMPtex)
   2',3'-Cyclic GMP [extracellular space] ⇌ 2',3'-Cyclic GMP [periplasm]
   Genes: WP_066283857.1

4. 23cUMP transport via diffusion (extracellular to periplasm) (23CUMPtex)
   2',3'-Cyclic UMP [extracellular space] ⇌ 2',3'-Cyclic UMP [periplasm]
   Genes: WP_066283857.1

5. Meso-2,6-Diaminoheptanedioate transport via diffusion (extracellular to periplasm) (26DAHtex)
   Meso-2,6-Diaminoheptanedioate [extracellular space] ⇌ Meso-2,6-Diaminoheptanedioate [periplasm]
   Genes: WP_066283857.1

6. Dihydroxyphenylacetaldehyde transport via diffusion (extracellular to periplasm) (34dhpactex)
   3,4-Dihydroxyphenylacetaldehyde [extracellular space] ⇌ 3,4-Dihydroxyphenylacetaldehyde [periplasm]
   Genes: WP_066283857.1

7. 3AMP transport via diffusion (extracellular to periplasm) (3AMPtex)
   3'-AMP [extracellular space] ⇌ 3'-AMP [periplasm]
   Genes: WP_066283857.1

8. 3CMP transport via diffusion (extracellular to periplasm) (3CMPtex)
   3'-cmp [extracellular space] ⇌ 3'-cmp [periplasm]
   Genes: WP_066283857.1

9. 3GMP transport via diffusion (extracellular to periplasm) (3GMPtex)
   3'-GMP [extracellular space] ⇌ 3'-GMP [periplasm]
   Genes: WP_066283857.1

10. LalaDgluMdap (tripeptide) transport via diffusion (extracellular to periplasm) (3PEPTtex)
   L-alanine-D-glutamate-meso-2,6-diaminoheptanedioate [extracellular space] ⇌ L-alanine-D-glutamate-meso-2,6-diaminoheptanedioate [periplasm]
   Genes: WP_066283857.1

11. 3 Phospho D glycerate transport via diffusion extracellular to periplasm (3PGtex)
   3-Phospho-D-glycerate [extracellular space] ⇌ 3-Phospho-D-glycerate [periplasm]
   Genes: WP_066283857.1

12. 3UMP transport via diffusion (extracellular to periplasm) (3UMPtex)
   3'-UMP [extracellular space] ⇌ 3'-UMP [periplasm]
   Genes: WP_066283857.1

13. 4-hydroxyphenylacetaldehyde transport via diffusion (extracellular to periplasm) (4HOXPACDtex)
   4-Hydroxyphenylacetaldehyde [extracellular space] ⇌ 4-Hydroxyphenylacetaldehyde [periplasm]
   Genes: WP_066283857.1

14. LalaDgluMdapDala (pentapeptide) transport via diffusion (extracellular to periplasm) (4PEPTtex)
   L-alanine-D-glutamate-meso-2,6-diaminoheptanedioate-D-alanine [extracellular space] ⇌ L-alanine-D-glutamate-meso-2,6-diaminoheptanedioate-D-alanine [periplasm]
   Genes: WP_066283857.1

15. 5-Dehydro-D-gluconate transport via diffusion (extracellular to periplasm) (5DGLCNtex)
   5-Dehydro-D-gluconate [extracellular space] ⇌ 5-Dehydro-D-gluconate [periplasm]
   Genes: WP_066283857.1

16. 4-aminobutyrate transport via diffusion (extracellular to periplasm) (ABUTtex)
   4-Aminobutanoate [extracellular space] ⇌ 4-Aminobutanoate [periplasm]
   Genes: WP_066283857.1

17. Acetoacetate transport via diffusion (extracellular to periplasm) (ACACtex)
   Acetoacetate [extracellular space] ⇌ Acetoacetate [periplasm]
   Genes: WP_066283857.1

18. Acetaldehyde transport via diffusion (extracellular to periplasm) (ACALDtex)
   Acetaldehyde [extracellular space] ⇌ Acetaldehyde [periplasm]
   Genes: WP_066283857.1

19. N-acetyl-D-galactosamine 1-phosphate transport via diffusion (extracellular to periplasm) (ACGAL1Ptex)
   N-Acetyl-D-galactosamine 1-phosphate [extracellular space] ⇌ N-Acetyl-D-galactosamine 1-phosphate [periplasm]
   Genes: WP_066283857.1

20. N-acetyl-D-galactosamine transport via diffusion (extracellular to periplasm) (ACGALtex)
   N-Acetyl-D-galactosamine [extracellular space] ⇌ N-Acetyl-D-galactosamine [periplasm]
   Genes: WP_066283857.1

21. N-acetyl-D-glucosamine 1-phosphate transport via diffusion (extracellular to periplasm) (ACGAM1Ptex)
   N-Acetyl-D-glucosamine 1-phosphate [extracellular space] ⇌ N-Acetyl-D-glucosamine 1-phosphate [periplasm]
   Genes: WP_066283857.1

22. N-Acetyl-D-glucosamine transport via diffusion (extracellular to periplasm) (ACGAtex)
   N-Acetyl-D-glucosamine [extracellular space] ⇌ N-Acetyl-D-glucosamine [periplasm]
   Genes: WP_066283857.1

23. Acetate transport via diffusion (extracellular to periplasm) (ACtex)
   Acetate [extracellular space] ⇌ Acetate [periplasm]
   Genes: WP_066282488.1 or WP_066283857.1

24. Adenine transport via diffusion (extracellular to periplasm) (ADEtex)
   Adenine [extracellular space] ⇌ Adenine [periplasm]
   Genes: WP_066283857.1

25. Agmatine transport via diffusion (extracellular to periplasm) (AGMtex)
   Agmatine [extracellular space] ⇌ Agmatine [periplasm]
   Genes: WP_066283857.1

26. Alpha-ketoglutarate transport via diffusion (extracellular to periplasm) (AKGtex)
   2-Oxoglutarate [extracellular space] ⇌ 2-Oxoglutarate [periplasm]
   Genes: WP_066283857.1

27. D-alanyl-D-alanine (DalaDala) transport via diffusion (extracellular to periplasm) (ALAALAtex)
   D-Alanyl-D-alanine [extracellular space] ⇌ D-Alanyl-D-alanine [periplasm]
   Genes: WP_066283857.1

28. L-alanine transport via diffusion (extracellular to periplasm) (ALAtex)
   L-Alanine [extracellular space] ⇌ L-Alanine [periplasm]
   Genes: WP_066283857.1

29. GlcNAc-anhMurNAc transport via diffusion (extracellular to periplasm) (ANHGMtex)
   N-Acetyl-D-glucosamine(anhydrous)N-Acetylmuramic acid [extracellular space] ⇌ N-Acetyl-D-glucosamine(anhydrous)N-Acetylmuramic acid [periplasm]
   Genes: WP_066283857.1

30. L-arabinose transport via diffusion (extracellular to periplasm) (ARBtex)
   L-Arabinose [extracellular space] ⇌ L-Arabinose [periplasm]
   Genes: WP_066283857.1

31. L-arginine transport via diffusion (extracellular to periplasm) (ARGtex)
   L-Arginine [extracellular space] ⇌ L-Arginine [periplasm]
   Genes: WP_066283857.1

32. L-asparagine transport via diffusion (extracellular to periplasm) (ASNtex)
   L-Asparagine [extracellular space] ⇌ L-Asparagine [periplasm]
   Genes: WP_066283857.1

33. Arsenite transport via diffusion (extracellular to periplasm) (ASO3tex)
   Arsenite [extracellular space] ⇌ Arsenite [periplasm]
   Genes: WP_066283857.1

34. L-aspartate transport via diffusion (extracellular to periplasm) (ASPtex)
   L-Aspartate [extracellular space] ⇌ L-Aspartate [periplasm]
   Genes: WP_066283857.1

35. Beta-alanine transport via diffusion (extracellular to periplasm) (BALAtex)
   Beta-Alanine [extracellular space] ⇌ Beta-Alanine [periplasm]
   Genes: WP_066283857.1

36. Butyrate transport via diffusion (extracellular to periplasm) (BUTtex)
   Butyrate (n-C4:0) [extracellular space] ⇌ Butyrate (n-C4:0) [periplasm]
   Genes: WP_066282488.1 or WP_066283857.1

37. Calcium (Ca+2) transport via diffusion (extracellular to periplasm) (CA2tex), EC 3.6.3.8
   Calcium [extracellular space] ⇌ Calcium [periplasm]
   Genes: WP_066282488.1 or WP_066283857.1

38. L-Cysteinylglycine transport via diffusion (extracellular to periplasm) (CGLYtex)
   Cys-Gly [extracellular space] ⇌ Cys-Gly [periplasm]
   Genes: WP_066283857.1

39. Choline transport via diffusion (extracellular to periplasm) (CHLtex)
   Choline [extracellular space] ⇌ Choline [periplasm]
   Genes: WP_066283857.1

40. Chitobiose transport via diffusion (extracellular to periplasm) (CHTBStex)
   N,N'-diacetylchitobiose [extracellular space] ⇌ N,N'-diacetylchitobiose [periplasm]
   Genes: WP_066283857.1

41. Chloride (Cl-1) transport via diffusion (extracellular to periplasm) (CLtex)
   Chloride [extracellular space] ⇌ Chloride [periplasm]
   Genes: WP_066282488.1 or WP_066283857.1

42. CMP transport via diffusion (extracellular to periplasm) (CMPtex)
   CMP [extracellular space] ⇌ CMP [periplasm]
   Genes: WP_066283857.1

43. CO2 transport via diffusion (extracellular to periplasm) (CO2tex)
   CO2 [extracellular space] ⇌ CO2 [periplasm]
   Genes: WP_066282488.1 or WP_066283857.1

44. Cobalt (Co+2) transport via diffusion (extracellular to periplasm) (COBALT2tex)
   Co2+ [extracellular space] ⇌ Co2+ [periplasm]
   Genes: WP_066282488.1 or WP_066283857.1

45. Cytosine transport via diffusion (extracellular to periplasm) (CSNtex)
   Cytosine [extracellular space] ⇌ Cytosine [periplasm]
   Genes: WP_066283857.1

46. Copper (Cu+2) transport via diffusion (extracellular to periplasm) (CU2tex)
   Cu2+ [extracellular space] ⇌ Cu2+ [periplasm]
   Genes: WP_066282488.1 or WP_066283857.1

47. Copper (Cu+1) transport via diffusion (extracellular to periplasm) (CUtex)
   Cu+ [extracellular space] ⇌ Cu+ [periplasm]
   Genes: WP_066282488.1 or WP_066283857.1

48. Cyanide transport via diffusion (extracellular to periplasm) (CYANtex)
   Hydrogen cyanide [extracellular space] ⇌ Hydrogen cyanide [periplasm]
   Genes: WP_066283857.1

49. L-cysteine transport via diffusion (extracellular to periplasm) (CYStex)
   L-Cysteine [extracellular space] ⇌ L-Cysteine [periplasm]
   Genes: WP_066283857.1

50. Cytidine transport via diffusion (extracellular to periplasm) (CYTDtex)
   Cytidine [extracellular space] ⇌ Cytidine [periplasm]
   Genes: WP_066283857.1

51. D-Alanine transport via diffusion (extracellular to periplasm) (DALAtex)
   D-Alanine [extracellular space] ⇌ D-Alanine [periplasm]
   Genes: WP_066283857.1

52. D-arabinose transport via diffusion (extracellular to periplasm) (DARBtex)
   D Arabinose [extracellular space] ⇌ D Arabinose [periplasm]
   Genes: WP_066283857.1

53. 2-dehydro-3-deoxy-D-gluconate transport via diffusion (extracellular to periplasm) (DDGLCNtex)
   2-Dehydro-3-deoxy-D-gluconate [extracellular space] ⇌ 2-Dehydro-3-deoxy-D-gluconate [periplasm]
   Genes: WP_066283857.1

54. DGMP transport via diffusion (extracellular to periplasm) (DGMPtex)
   DGMP [extracellular space] ⇌ DGMP [periplasm]
   Genes: WP_066283857.1

55. Deoxyguanosine transport via diffusion (extracellular to periplasm) (DGSNtex)
   Deoxyguanosine [extracellular space] ⇌ Deoxyguanosine [periplasm]
   Genes: WP_066283857.1

56. DIMP transport via diffusion (extracellular to periplasm) (DIMPtex)
   DIMP [extracellular space] ⇌ DIMP [periplasm]
   Genes: WP_066283857.1

57. Deoxyinosine transport via diffusion (extracellular to periplasm) (DINStex)
   Deoxyinosine [extracellular space] ⇌ Deoxyinosine [periplasm]
   Genes: WP_066283857.1

58. D-lactate transport via diffusion (extracellular to periplasm) (D_LACtex)
   D-Lactate [extracellular space] ⇌ D-Lactate [periplasm]
   Genes: WP_066283857.1

59. Dimethyl sulfoxide transport via diffusion (extracellular to periplasm) (DMSOtex)
   Dimethyl sulfoxide [extracellular space] ⇌ Dimethyl sulfoxide [periplasm]
   Genes: WP_066283857.1

60. Dimethyl sulfide transport via diffusion (extracellular to periplasm) (DMStex)
   Dimethyl sulfide [extracellular space] ⇌ Dimethyl sulfide [periplasm]
   Genes: WP_066283857.1

61. Dopamine transport via diffusion (extracellular to periplasm) (DOPAtex)
   Dopamine [extracellular space] ⇌ Dopamine [periplasm]
   Genes: WP_066283857.1

62. D-serine transport via diffusion (extracellular to periplasm) (DSERtex)
   D-Serine [extracellular space] ⇌ D-Serine [periplasm]
   Genes: WP_066283857.1

63. DTMP transport via diffusion (extracellular to periplasm) (DTMPtex)
   DTMP [extracellular space] ⇌ DTMP [periplasm]
   Genes: WP_066283857.1

64. Ethanolamine transport via diffusion (extracellular) (ETHAtex)
   Ethanolamine [extracellular space] ⇌ Ethanolamine [periplasm]
   Genes: WP_066283857.1

65. Ethanol transport via diffusion (extracellular to periplasm) (ETOHtex)
   Ethanol [extracellular space] ⇌ Ethanol [periplasm]
   Genes: WP_066282488.1 or WP_066283857.1

66. Fructose 6-phosphate transport via diffusion (extracellular to periplasm) (F6Ptex)
   D-Fructose 6-phosphate [extracellular space] ⇌ D-Fructose 6-phosphate [periplasm]
   Genes: WP_066283857.1

67. Formaldehyde transport via diffusion (extracellular to periplasm) (FALDtex)
   Formaldehyde [extracellular space] ⇌ Formaldehyde [periplasm]
   Genes: WP_066283857.1

68. Iron (II) transport via diffusion (extracellular to periplasm) (FE2tex)
   Fe2+ [extracellular space] ⇌ Fe2+ [periplasm]
   Genes: WP_066282488.1 or WP_066283857.1

69. Iron (III) transport via diffusion (extracellular to periplasm) (FE3tex)
   Fe3+ [extracellular space] ⇌ Fe3+ [periplasm]
   Genes: WP_066282488.1 or WP_066283857.1

70. Formate transport via diffusion (extracellular to periplasm) (FORtex)
   Formate [extracellular space] ⇌ Formate [periplasm]
   Genes: WP_066282488.1 or WP_066283857.1

71. D-fructose transport via diffusion (extracellular to periplasm) (FRUtex)
   D-Fructose [extracellular space] ⇌ D-Fructose [periplasm]
   Genes: WP_066283857.1

72. D-fructuronate transport via diffusion (extracellular) (FRUURtex)
   D-Fructuronate [extracellular space] ⇌ D-Fructuronate [periplasm]
   Genes: WP_066283857.1

73. L-fucose transport via diffusion (extracellular to periplasm) (FUCtex)
   L-Fucose [extracellular space] ⇌ L-Fucose [periplasm]
   Genes: WP_066283857.1

74. Fumarate transport via diffusion (extracellular to periplasm) (FUMtex)
   Fumarate [extracellular space] ⇌ Fumarate [periplasm]
   Genes: WP_066283857.1

75. D-glucose 1-phosphate transport via diffusion (G1Ptex)
   D-Glucose 1-phosphate [extracellular space] ⇌ D-Glucose 1-phosphate [periplasm]
   Genes: WP_066283857.1

76. Glycero-3-phosphocholine transport via diffusion (extracellular to periplasm) (G3PCtex)
   Sn-Glycero-3-phosphocholine [extracellular space] ⇌ Sn-Glycero-3-phosphocholine [periplasm]
   Genes: WP_066283857.1

77. Glycero-3-phosphoethanolamine transport via diffusion (extracellular to periplasm) (G3PEtex)
   Sn-Glycero-3-phosphoethanolamine [extracellular space] ⇌ Sn-Glycero-3-phosphoethanolamine [periplasm]
   Genes: WP_066283857.1

78. Glycerophoglycerol transport via diffusion (extracellular to periplasm) (G3PGtex)
   Glycerophosphoglycerol [extracellular space] ⇌ Glycerophosphoglycerol [periplasm]
   Genes: WP_066283857.1

79. Glycero-3-phospho-1-inositol transport via diffusion (extracellular to periplasm) (G3PItex)
   Sn-Glycero-3-phospho-1-inositol [extracellular space] ⇌ Sn-Glycero-3-phospho-1-inositol [periplasm]
   Genes: WP_066283857.1

80. Glycerophosphserine transport via diffusion (extracellular to periplasm) (G3PStex)
   Glycerophosphoserine [extracellular space] ⇌ Glycerophosphoserine [periplasm]
   Genes: WP_066283857.1

81. Glucose 6-phosphate transport via diffusion (extracellular to periplasm) (G6Ptex)
   D-Glucose 6-phosphate [extracellular space] ⇌ D-Glucose 6-phosphate [periplasm]
   Genes: WP_066283857.1

82. D-galactose 1-phosphate transport via diffusion (extracellular to periplasm) (GAL1Ptex)
   Alpha-D-Galactose 1-phosphate [extracellular space] ⇌ Alpha-D-Galactose 1-phosphate [periplasm]
   Genes: WP_066283857.1

83. Beta D-galactose transport via diffusion (extracellular to periplasm) (GALBDtex)
   Beta D-Galactose [extracellular space] ⇌ Beta D-Galactose [periplasm]
   Genes: WP_066283857.1

84. D-galactose transport via diffusion (extracellular to periplasm) (GALtex)
   D-Galactose [extracellular space] ⇌ D-Galactose [periplasm]
   Genes: WP_066283857.1

85. Galactitol transport via diffusion (extracellular to periplasm) (GALTtex)
   Galactitol [extracellular space] ⇌ Galactitol [periplasm]
   Genes: WP_066283857.1

86. D-galacturonate transport via diffusion (extracellular to periplasm) (GALURtex)
   D-Galacturonate [extracellular space] ⇌ D-Galacturonate [periplasm]
   Genes: WP_066282488.1 or WP_066283857.1

87. D-glucosamine 6-phosphate transport via diffusion (extracellular to periplasm) (GAMAN6Ptex)
   D-Glucosamine 6-phosphate [extracellular space] ⇌ D-Glucosamine 6-phosphate [periplasm]
   Genes: WP_066283857.1

88. GDP transport via diffusion (extracellular to periplasm) (GDPtex)
   GDP [extracellular space] ⇌ GDP [periplasm]
   Genes: WP_066283857.1

89. D-gluconate transport via diffusion (extracellular to periplasm) (GLCNtex)
   D-Gluconate [extracellular space] ⇌ D-Gluconate [periplasm]
   Genes: WP_066283857.1

90. D-glucarate transport via diffusion (extracellular to periplasm) (GLCRtex)
   D-Glucarate [extracellular space] ⇌ D-Glucarate [periplasm]
   Genes: WP_066283857.1

91. Glucose transport via diffusion (extracellular to periplasm) (GLCtex)
   D-Glucose [extracellular space] ⇌ D-Glucose [periplasm]
   Genes: WP_066283857.1

92. D-glucuronate 1-phosphate transport via diffusion (extracellular to periplasm) (GLCUR1Ptex)
   D-Glucuronate 1-phosphate [extracellular space] ⇌ D-Glucuronate 1-phosphate [periplasm]
   Genes: WP_066283857.1

93. D-glucuronat transport via diffusion (extracellular to periplasm) (GLCURtex)
   D-Glucuronate [extracellular space] ⇌ D-Glucuronate [periplasm]
   Genes: WP_066282488.1 or WP_066283857.1

94. L-glutamine transport via diffusion (extracellular to periplasm) (GLNtex)
   L-Glutamine [extracellular space] ⇌ L-Glutamine [periplasm]
   Genes: WP_066283857.1

95. L-glutamate transport via diffusion (extracellular to periplasm) (GLUtex)
   L-Glutamate [extracellular space] ⇌ L-Glutamate [periplasm]
   Genes: WP_066283857.1

96. Glyceraldehyde transport via diffusion (extracellular to periplasm) (GLYALDtex)
   D-Glyceraldehyde [extracellular space] ⇌ D-Glyceraldehyde [periplasm]
   Genes: WP_066283857.1

97. Glycine betaine transport via diffusion (extracellular to periplasm) (GLYBtex)
   Glycine betaine [extracellular space] ⇌ Glycine betaine [periplasm]
   Genes: WP_066283857.1

98. Glycerol-2-phosphate transport via diffusion (extracellular to periplasm) (GLYC2Ptex)
   Glycerol 2-phosphate [extracellular space] ⇌ Glycerol 2-phosphate [periplasm]
   Genes: WP_066283857.1

99. Glycerol-3-phosphate transport via diffusion (extracellular to periplasm) (GLYC3Ptex)
   Glycerol 3-phosphate [extracellular space] ⇌ Glycerol 3-phosphate [periplasm]
   Genes: WP_066283857.1

100. D-glycerate transport via diffusion (extracellular to periplasm) (GLYCAtex)
   (R)-Glycerate [extracellular space] ⇌ (R)-Glycerate [periplasm]
   Genes: WP_066283857.1

101. Glycolate transport via diffusion (extracellular to periplasm) (GLYCLTtex)
   Glycolate [extracellular space] ⇌ Glycolate [periplasm]
   Genes: WP_066283857.1

102. Glycerol transport via diffusion (extracellular to periplasm) (GLYCtex)
   Glycerol [extracellular space] ⇌ Glycerol [periplasm]
   Genes: WP_066282488.1 or WP_066283857.1

103. Glycine transport via diffusion (extracellular to periplasm) (GLYtex)
   Glycine [extracellular space] ⇌ Glycine [periplasm]
   Genes: WP_066283857.1

104. GMP transport via diffusion (extracellular to periplasm) (GMPtex)
   GMP [extracellular space] ⇌ GMP [periplasm]
   Genes: WP_066283857.1

105. Guanosine transport via diffusion (extracellular to periplasm) (GSNtex)
   Guanosine [extracellular space] ⇌ Guanosine [periplasm]
   Genes: WP_066283857.1

106. Glutathione transport via diffusion (extracellular to periplasm) (GTHRDtex)
   Reduced glutathione [extracellular space] ⇌ Reduced glutathione [periplasm]
   Genes: WP_066283857.1

107. GTP transport via diffusion (extracellular to periplasm) (GTPtex)
   GTP [extracellular space] ⇌ GTP [periplasm]
   Genes: WP_066283857.1

108. Hydrogen peroxide transport via diffusion (external) (H2O2tex)
   Hydrogen peroxide [extracellular space] ⇌ Hydrogen peroxide [periplasm]
   Genes: WP_066283857.1

109. H2O transport via diffusion (extracellular to periplasm) (H2Otex)
   H2O [extracellular space] ⇌ H2O [periplasm]
   Genes: WP_066282488.1 or WP_066283857.1 (can also be spontaneous)

110. H2s transport via diffusion (extracellular to periplasm) (H2Stex)
   Hydrogen sulfide [extracellular space] ⇌ Hydrogen sulfide [periplasm]
   Genes: WP_066283857.1

111. Hydrogen transport via diffusion (extracellular to periplasm) (H2tex)
   H2 [extracellular space] ⇌ H2 [periplasm]
   Genes: WP_066282488.1 or WP_066283857.1

112. L-histidine transport via diffusion (extracellular to periplasm) (HIStex)
   L-Histidine [extracellular space] ⇌ L-Histidine [periplasm]
   Genes: WP_066283857.1

113. L-homoserine transport via diffusion (extracellular to periplasm) (HOMtex)
   L-Homoserine [extracellular space] ⇌ L-Homoserine [periplasm]
   Genes: WP_066283857.1

114. Proton transport via diffusion (extracellular to periplasm) (Htex)
   H+ [extracellular space] ⇌ H+ [periplasm]
   Genes: WP_066282488.1 or WP_066283857.1

115. Hexanoate transport via diffusion (extracellular to periplasm) (HXAtex)
   Hexanoate (n-C6:0) [extracellular space] ⇌ Hexanoate (n-C6:0) [periplasm]
   Genes: WP_066283857.1

116. Hypoxanthine transport via diffusion (extracellular to periplasm) (HYXNtex)
   Hypoxanthine [extracellular space] ⇌ Hypoxanthine [periplasm]
   Genes: WP_066282488.1 or WP_066283857.1

117. L-isoleucine transport via diffusion (extracellular to periplasm) (ILEtex)
   L-Isoleucine [extracellular space] ⇌ L-Isoleucine [periplasm]
   Genes: WP_066282488.1 or WP_066283857.1

118. Indole transport via diffusion (extracellular to periplasm) (INDOLEtex)
   Indole [extracellular space] ⇌ Indole [periplasm]
   Genes: WP_066283857.1

119. Inositol transport via diffusion (extracellular to periplasm) (INSTtex)
   Myo-Inositol [extracellular space] ⇌ Myo-Inositol [periplasm]
   Genes: WP_066283857.1

120. Potassium transport via diffusion (extracellular to periplasm) (Ktex)
   Potassium [extracellular space] ⇌ Potassium [periplasm]
   Genes: WP_066282488.1 or WP_066283857.1

121. Lactose transport via diffusion (extracellular to periplasm) (LCTStex)
   Lactose [extracellular space] ⇌ Lactose [periplasm]
   Genes: WP_066283857.1

122. L-leucine transport via diffusion (extracellular to periplasm) (LEUtex)
   L-Leucine [extracellular space] ⇌ L-Leucine [periplasm]
   Genes: WP_066282488.1 or WP_066283857.1

123. L-lactate transport via diffusion (extracellular to periplasm) (L_LACtex)
   L-Lactate [extracellular space] ⇌ L-Lactate [periplasm]
   Genes: WP_066283857.1

124. L-lysine transport via diffusion (extracellular to periplasm) (LYStex)
   L-Lysine [extracellular space] ⇌ L-Lysine [periplasm]
   Genes: WP_066282488.1 or WP_066283857.1

125. Malate transport via diffusion (extracellular to periplasm) (MALtex)
   L-Malate [extracellular space] ⇌ L-Malate [periplasm]
   Genes: WP_066283857.1

126. Melibiose transport via diffusion (extracellular to periplasm) (MELIBtex)
   Melibiose [extracellular space] ⇌ Melibiose [periplasm]
   Genes: WP_066283857.1

127. Methanol transport via diffusion (extracellular to periplasm) (MEOHtex)
   Methanol [extracellular space] ⇌ Methanol [periplasm]
   Genes: WP_066282488.1 or WP_066283857.1

128. L-methionine transport via diffusion (extracellular to periplasm) (METtex)
   L-Methionine [extracellular space] ⇌ L-Methionine [periplasm]
   Genes: WP_066283857.1

129. Magnesium (Mg+2) transport via diffusion (extracellular to periplasm) (MG2tex)
   Magnesium [extracellular space] ⇌ Magnesium [periplasm]
   Genes: WP_066282488.1 or WP_066283857.1

130. S-methyl-L-methionine transport via diffusion (extracellular to periplasm) (MMETtex)
   S-Methyl-L-methionine [extracellular space] ⇌ S-Methyl-L-methionine [periplasm]
   Genes: WP_066283857.1

131. Manganese (Mn+2) transport via diffusion (extracellular to periplasm) (MNtex)
   Mn2+ [extracellular space] ⇌ Mn2+ [periplasm]
   Genes: WP_066282488.1 or WP_066283857.1

132. Nitrious oxide transport via diffusion (extracellular to periplasm) (N2Otex)
   Nitrous oxide [extracellular space] ⇌ Nitrous oxide [periplasm]
   Genes: WP_066283857.1

133. Nicotinic acid transport via diffusion (extracellular to periplasm) (NACtex)
   Nicotinate [extracellular space] ⇌ Nicotinate [periplasm]
   Genes: WP_066283857.1

134. Sodium transport via diffusion (extracellular to periplasm) (NAtex)
   Sodium [extracellular space] ⇌ Sodium [periplasm]
   Genes: WP_066282488.1 or WP_066283857.1

135. Ammonia transport via diffusion (extracellular to periplasm) (NH4tex)
   Ammonium [extracellular space] ⇌ Ammonium [periplasm]
   Genes: WP_066282488.1 or WP_066283857.1 (can also be spontaneous)

136. Nickel transport via diffusion (extracellular to periplasm) (NI2tex)
   Nickel [extracellular space] ⇌ Nickel [periplasm]
   Genes: WP_066282488.1 or WP_066283857.1

137. NMN transport via diffusion (extracellular to periplasm) (NMNtex)
   NMN [extracellular space] ⇌ NMN [periplasm]
   Genes: WP_066283857.1

138. Nitrite transport via diffusion (extracellular to periplasm) (NO2tex)
   Nitrite [extracellular space] ⇌ Nitrite [periplasm]
   Genes: WP_066282488.1 or WP_066283857.1

139. Nitrate transport via diffusion (extracellular to periplasm) (NO3tex)
   Nitrate [extracellular space] ⇌ Nitrate [periplasm]
   Genes: WP_066282488.1 or WP_066283857.1

140. Nitric oxide transport via diffusion (extracellular to periplasm) (NOtex)
   Nitric oxide [extracellular space] ⇌ Nitric oxide [periplasm]
   Genes: WP_066283857.1

141. Oxygen transport via diffusion (extracellular to periplasm) (O2tex)
   O2 [extracellular space] ⇌ O2 [periplasm]
   Genes: WP_066283857.1

142. Oxaloacetate transport via diffusion extracellular to periplasm (OAAtex), EC 5.3.2.2
   Oxaloacetate [extracellular space] ⇌ Oxaloacetate [periplasm]
   Genes: WP_066283857.1

143. Ornithine transport via diffusion (extracellular to periplasm) (ORNtex)
   Ornithine [extracellular space] ⇌ Ornithine [periplasm]
   Genes: WP_066283857.1

144. Orotate transport via diffusion (extracellular to periplasm) (OROTtex)
   Orotate [extracellular space] ⇌ Orotate [periplasm]
   Genes: WP_066283857.1

145. Phenethylacetaldehyde transport via diffusion (extracellular to periplasm) (PACALDtex)
   Phenylacetaldehyde [extracellular space] ⇌ Phenylacetaldehyde [periplasm]
   Genes: WP_066283857.1

146. Phenethylamine transport via diffusion (extracellular to periplasm) (PEAMNtex)
   Phenethylamine [extracellular space] ⇌ Phenethylamine [periplasm]
   Genes: WP_066283857.1

147. L-phenylalanine transport via diffusion (extracellular to periplasm) (PHEtex)
   L-Phenylalanine [extracellular space] ⇌ L-Phenylalanine [periplasm]
   Genes: WP_066283857.1

148. Phosphate transport via diffusion (extracellular to periplasm) (PItex)
   Phosphate [extracellular space] ⇌ Phosphate [periplasm]
   Genes: WP_066282488.1 or WP_066283857.1

149. Pantothenate transport via diffusion (extracellular to periplasm) (PNTOtex)
   (R)-Pantothenate [extracellular space] ⇌ (R)-Pantothenate [periplasm]
   Genes: WP_066283857.1

150. Propanal transport via diffusion (extracellular to periplasm) (PPALtex)
   Propanal [extracellular space] ⇌ Propanal [periplasm]
   Genes: WP_066283857.1

151. Propionate transport via diffusion (PPAtex)
   Propionate (n-C3:0) [extracellular space] ⇌ Propionate (n-C3:0) [periplasm]
   Genes: WP_066282488.1 or WP_066283857.1

152. 3-phenylpropionate transport via diffusion (extracellular to periplasm) (PPPNtex)
   Phenylpropanoate [extracellular space] ⇌ Phenylpropanoate [periplasm]
   Genes: WP_066283857.1

153. Phosphonate transport via diffusion (extracellular to periplasm) (PPTtex)
   Phosphonate [extracellular space] ⇌ Phosphonate [periplasm]
   Genes: WP_066283857.1

154. L-Prolinylglycine transport via diffusion (extracellular to periplasm) (PROGLYtex)
   L-Prolinylglycine [extracellular space] ⇌ L-Prolinylglycine [periplasm]
   Genes: WP_066283857.1

155. L-proline transport via diffusion (extracellular to periplasm) (PROtex)
   L-Proline [extracellular space] ⇌ L-Proline [periplasm]
   Genes: WP_066283857.1

156. Putrescine transport via diffusion (extracellular to periplasm) (PTRCtex)
   Putrescine [extracellular space] ⇌ Putrescine [periplasm]
   Genes: WP_066283857.1

157. Pyruvate transport via diffusion (extracellular to periplasm) (PYRtex)
   Pyruvate [extracellular space] ⇌ Pyruvate [periplasm]
   Genes: WP_066282488.1 or WP_066283857.1

158. Quinate transport via diffusion (extracellular to periplasm) (QUIN2tex)
   Quinate [extracellular space] ⇌ Quinate [periplasm]
   Genes: WP_066283857.1

159. Ribose 5-phosphate transport via diffusion (extracellular to periplasm) (R5Ptex)
   Alpha-D-Ribose 5-phosphate [extracellular space] ⇌ Alpha-D-Ribose 5-phosphate [periplasm]
   Genes: WP_066283857.1

160. Raffinose transport transport via diffusion extracellular to periplasm (RAFFtex)
   Raffinose [extracellular space] ⇌ Raffinose [periplasm]
   Genes: WP_066283857.1

161. Ribose transport via diffusion (extracellular to periplasm) (RIBtex)
   D-Ribose [extracellular space] ⇌ D-Ribose [periplasm]
   Genes: WP_066283857.1

162. L-serine transport via diffusion (extracellular to periplasm) (SERtex)
   L-Serine [extracellular space] ⇌ L-Serine [periplasm]
   Genes: WP_066283857.1

163. Shikimate transport via diffusion (extracellular to periplasm) (SKMtex)
   Shikimate [extracellular space] ⇌ Shikimate [periplasm]
   Genes: WP_066283857.1

164. Sulfite transport via diffusion (extracellular to periplasm) (SO3tex)
   Sulfite [extracellular space] ⇌ Sulfite [periplasm]
   Genes: WP_066282488.1 or WP_066283857.1

165. Sulfate transport via diffusion (extracellular to periplasm) (SO4tex)
   Sulfate [extracellular space] ⇌ Sulfate [periplasm]
   Genes: WP_066282488.1 or WP_066283857.1

166. Spermidine transport via diffusion (extracellular to periplasm) (SPMDtex)
   Spermidine [extracellular space] ⇌ Spermidine [periplasm]
   Genes: WP_066283857.1

167. Succinate transport via diffusion (extracellular to periplasm) (SUCCtex)
   Succinate [extracellular space] ⇌ Succinate [periplasm]
   Genes: WP_066283857.1

168. Sucrose transport transport via diffusion (extracellular to periplasm) (SUCRtex)
   Sucrose [extracellular space] ⇌ Sucrose [periplasm]
   Genes: WP_066283857.1

169. D-tartrate transport via diffusion (extracellular to periplasm) (TARTRDtex)
   D-tartrate [extracellular space] ⇌ D-tartrate [periplasm]
   Genes: WP_066283857.1

170. Tartrate transport via diffusion (extracellular to periplasm) (TARTRtex)
   L-tartrate [extracellular space] ⇌ L-tartrate [periplasm]
   Genes: WP_066283857.1

171. Thiocyanate transport via diffusion (extracellular to periplasm) (TCYNTtex)
   Thiocyanate [extracellular space] ⇌ Thiocyanate [periplasm]
   Genes: WP_066283857.1

172. Tetrathionate transport via diffusion extracellular to periplasm (TETtex)
   Tetrathionate [extracellular space] ⇌ Tetrathionate [periplasm]
   Genes: WP_066283857.1

173. Thymidine transport via diffusion (extracellular to periplasm) (THMDtex)
   Thymidine [extracellular space] ⇌ Thymidine [periplasm]
   Genes: WP_066283857.1

174. Thiamine transport via diffusion (extracellular to periplasm) (THMtex)
   Thiamin [extracellular space] ⇌ Thiamin [periplasm]
   Genes: WP_066283857.1

175. L-threonine transport via diffusion (extracellular to periplasm) (THRtex)
   L-Threonine [extracellular space] ⇌ L-Threonine [periplasm]
   Genes: WP_066283857.1

176. Trimethylamine N-oxide transport via diffusion (extracellular to periplasm) (TMAOtex)
   Trimethylamine N-oxide [extracellular space] ⇌ Trimethylamine N-oxide [periplasm]
   Genes: WP_066283857.1

177. Trimethylamine transport via diffusion (extracellular to periplasm) (TMAtex)
   Trimethylamine [extracellular space] ⇌ Trimethylamine [periplasm]
   Genes: WP_066283857.1

178. Trehalose transport via diffusion (extracellular to periplasm) (TREtex)
   Trehalose [extracellular space] ⇌ Trehalose [periplasm]
   Genes: WP_066283857.1

179. L-tryptophan transport via diffusion (extracellular to periplasm) (TRPtex)
   L-Tryptophan [extracellular space] ⇌ L-Tryptophan [periplasm]
   Genes: WP_066283857.1

180. Thiosulfate transport via diffusion (extracellular to periplasm) (TSULtex)
   Thiosulfate [extracellular space] ⇌ Thiosulfate [periplasm]
   Genes: WP_066282488.1 or WP_066283857.1

181. Tyramine transport via diffusion (extracellular to periplasm) (TYMtex)
   Tyramine [extracellular space] ⇌ Tyramine [periplasm]
   Genes: WP_066283857.1

182. Phopho-L-tyrosine transport via diffusion (extracellular to periplasm) (TYRPtex)
   Phosphotyrosine [extracellular space] ⇌ Phosphotyrosine [periplasm]
   Genes: WP_066283857.1

183. L-tyrosine transport via diffusion (extracellular to periplasm) (TYRtex)
   L-Tyrosine [extracellular space] ⇌ L-Tyrosine [periplasm]
   Genes: WP_066283857.1

184. UDPgalactose transport via diffusion (extracellular to periplasm) (UDPGALtex)
   UDPgalactose [extracellular space] ⇌ UDPgalactose [periplasm]
   Genes: WP_066283857.1

185. UDP-D-glucuronate transport via diffusion (extracellular to periplasm) (UDPGLCURtex)
   UDP-D-glucuronate [extracellular space] ⇌ UDP-D-glucuronate [periplasm]
   Genes: WP_066283857.1

186. UDPglucose transport via diffusion (extracellular to periplasm) (UDPGtex)
   UDPglucose [extracellular space] ⇌ UDPglucose [periplasm]
   Genes: WP_066283857.1

187. UMP transport via diffusion (extracellular to periplasm) (UMPtex)
   UMP [extracellular space] ⇌ UMP [periplasm]
   Genes: WP_066283857.1

188. Urea transport via diffusion (extracellular to periplasm) (UREAtex)
   Urea [extracellular space] ⇌ Urea [periplasm]
   Genes: WP_066283857.1

189. L-valine transport via diffusion (extracellular to periplasm) (VALtex)
   L-Valine [extracellular space] ⇌ L-Valine [periplasm]
   Genes: WP_066282488.1 or WP_066283857.1

190. Xanthine transport via diffusion (extracellular to periplasm) (XANtex)
   Xanthine [extracellular space] ⇌ Xanthine [periplasm]
   Genes: WP_066283857.1

191. XMP transport via diffusion (extracellular to periplasm) (XMPtex)
   Xanthosine 5'-phosphate [extracellular space] ⇌ Xanthosine 5'-phosphate [periplasm]
   Genes: WP_066283857.1

192. Xanthosine transport via diffusion (extracellular to periplasm) (XTSNtex)
   Xanthosine [extracellular space] ⇌ Xanthosine [periplasm]
   Genes: WP_066283857.1

193. Zinc (Zn+2) transport via diffusion (extracellular to periplasm) (Zn2tex)
   Zinc [extracellular space] ⇌ Zinc [periplasm]
   Genes: WP_066282488.1 or WP_066283857.1